One subsystem of Model Exported from COBRA Toolbox (emilpaulitz/PCM), a genome-scale metabolic model of Arabidopsis thaliana: 5 reactions and 13 genes.

1. L-Valine:2-oxoglutarate aminotransferase, EC 2.6.1.42
   alpha-Ketoglutarate, 2-Oxoglutarate + L-Valine <-> Glutamate + 3-Methyl-2-oxobutanoate  (chloroplast)
   Genes: BCAT3 or ATBCAT-5 or lcl_NC_003074.8_prot_NP_001118802.1_6877 or lcl_NC_003074.8_prot_NP_566923.1_6876
   Rhea 24813, 24814; KEGG R01214; MetaNetX MNXR96230

2. (R)-2,3-Dihydroxy-3-methylbutanoate hydro-lyase, EC 4.2.1.9
   (R)-2,3-dihydroxy-3-methylbutanoate <-> H2O, water + 3-Methyl-2-oxobutanoate  (chloroplast)
   Genes: AT3G23940 or lcl_NC_003074.8_prot_NP_001189959.1_4470 or lcl_NC_003074.8_prot_NP_189036.1_4469
   Rhea 20936, 20937; KEGG R04441; MetaNetX MNXR97358

3. pyruvate:pyruvate acetaldehydetransferase (decarboxylating);, EC 2.2.1.6
   2 Pyruvate + H+, proton -> CO2, carbon dioxide + 2-Acetolactate  (chloroplast)
   Genes: CSR1 or lcl_NC_003074.8_prot_NP_190425.1_6672
   Rhea 25249, 25250; KEGG R00006; MetaNetX MNXR146819

4. 2,3-Dihydroxy-3-methylbutanoate:NADP+ oxidoreductase (isomerizing), EC 1.1.1.86
   NADPH + H+, proton + 2-Acetolactate <-> NADP+ + (R)-2,3-dihydroxy-3-methylbutanoate  (chloroplast)
   Genes: AT3G58610 or lcl_NC_003074.8_prot_NP_001078309.1_8524 or lcl_NC_003074.8_prot_NP_001190127.1_8526 or lcl_NC_003074.8_prot_NP_191420.1_8525
   Rhea 22068, 22069; KEGG R03051; MetaNetX MNXR173045

5. (R)-2,3-dihydroxy-3-methylbutanoate:NADP+ oxidoreductase (isomerizing), EC 1.1.1.86
   NADP+ + (R)-2,3-dihydroxy-3-methylbutanoate <-> NADPH + H+, proton + 2-Acetolactate  (chloroplast)
   Genes: AT3G58610 or lcl_NC_003074.8_prot_NP_001078309.1_8524 or lcl_NC_003074.8_prot_NP_001190127.1_8526 or lcl_NC_003074.8_prot_NP_191420.1_8525
   Rhea 22068, 22069; KEGG R04439; MetaNetX MNXR173045

Genes: CSR1, lcl_NC_003074.8_prot_NP_190425.1_6672, BCAT3, ATBCAT-5, lcl_NC_003074.8_prot_NP_001118802.1_6877, lcl_NC_003074.8_prot_NP_566923.1_6876, AT3G58610, lcl_NC_003074.8_prot_NP_001078309.1_8524, lcl_NC_003074.8_prot_NP_001190127.1_8526, lcl_NC_003074.8_prot_NP_191420.1_8525, AT3G23940, lcl_NC_003074.8_prot_NP_001189959.1_4470, lcl_NC_003074.8_prot_NP_189036.1_4469

Subsystem: MetaCyc:L-valine biosynthesis